Pentose phosphate pathway in Clostridium ljungdahlii DSM 13528
Subsystem of Clostridium ljungdahlii DSM 13528 (matthiaskoenig/cy3sbml), a genome-scale metabolic model of Clostridium ljungdahlii DSM 13528. It holds 9 reactions and 14 genes.
The model file names no subsystems; reactions are grouped by the subsystem or pathway that their identifiers have in BiGG, VMH, KEGG or MetaCyc, so a group may be only a fragment of its pathway.

- 2-Dehydro-3-deoxy-D-gluconate 6-phosphate → Pyruvate + Glyceraldehyde 3-phosphate in the cytosol. 2-dehydro-3-deoxy-phosphogluconate aldolase (EC 4.1.2.14, 4.1.2.55), encoded by CLJU_RS05705 or CLJU_RS06680.
- Sedoheptulose 7-phosphate + Glyceraldehyde 3-phosphate ⇌ D-Erythrose 4-phosphate + D-Fructose 6-phosphate in the cytosol. transaldolase (EC 2.2.1.2), encoded by CLJU_RS12790 or CLJU_RS19520.
- Sedoheptulose 1,7-bisphosphate ⇌ D-Erythrose 4-phosphate + Dihydroxyacetone phosphate in the cytosol. Sedoheptulose 1,7-bisphosphate D-glyceraldehyde-3-phosphate-lyase (EC 4.1.2, 4.1.2.13), encoded by CLJU_RS00320.
- D-Erythrose 4-phosphate + D-Xylulose 5-phosphate ⇌ D-Fructose 6-phosphate + Glyceraldehyde 3-phosphate in the cytosol. transketolase (EC 2.2.1.1), encoded by (CLJU_RS01495 and CLJU_RS01500) or (CLJU_RS12720 and CLJU_RS12725).
- alpha-D-Ribose 5-phosphate + D-Xylulose 5-phosphate ⇌ Sedoheptulose 7-phosphate + Glyceraldehyde 3-phosphate in the cytosol. transketolase (EC 2.2.1.1), encoded by (CLJU_RS01495 and CLJU_RS01500) or (CLJU_RS12720 and CLJU_RS12725).
- ATP + Sedoheptulose 7-phosphate → Sedoheptulose 1,7-bisphosphate + H+ + ADP in the cytosol. phosphofructokinase (s7p) (EC 2.7.1, 2.7.1.11), encoded by CLJU_RS01590 or CLJU_RS12705.
- NADP+ + 6-Phospho-D-gluconate → CO2 + NADPH + D-Ribulose 5-phosphate in the cytosol. phosphogluconate dehydrogenase (EC 1.1.1.351, 1.1.1.44), encoded by CLJU_RS05685.
- D-Ribulose 5-phosphate ⇌ D-Xylulose 5-phosphate in the cytosol. ribulose 5-phosphate 3-epimerase (EC 5.1.3.1), encoded by CLJU_RS06205.
- alpha-D-Ribose 5-phosphate ⇌ D-Ribulose 5-phosphate in the cytosol. ribose-5-phosphate isomerase (EC 5.3.1.6), encoded by CLJU_RS01130.